A KEGG organism pathway
Organism: Pseudomonas sp. KU43P (Prokaryotes > Bacteria > other Gammaproteobacteria > Pseudomonas)
The steps and any description are KEGG's general ones. This genome's genes are matched to them by orthology.
Only part of this genome's gene assignments is listed here.

[Interactions and regulation (reference wiring, genes placed by orthology)]
fruK is linked to beta-D-Fructose 1,6-bisphosphate (relation type not given).
Nitrogen is linked to ptsN (relation type not given).
ptsH activates ptsN by phosphorylation.

[Genes]
fruK (KU43P_08530): 1-phosphofructokinase [K00882; EC 2.7.1.56]
ptsN (KU43P_09820): nitrogen PTS system EIIA component [K02806; EC 2.7.1.-]
ptsH (KU43P_09800): phosphocarrier protein NPr [K08485]

The pathway described above: Phosphotransferase system (PTS) - Pseudomonas sp. KU43P
KEGG pathway pskp02060
Class: Environmental Information Processing > Membrane transport
